ccme_p (ZOROLOLO/Chroococcidiopsis_GEM): isoprene biosynthesis II (engineered)
Organism: an organism or community that the file does not name
22 reactions and 3 genes.

1. Succinyl-CoA:acetyl-CoA C-acyltransferase, EC 2.3.1.16, 2.3.1.9
   CoA + 3-Oxoadipyl-CoA => Acetyl-CoA + Succinyl-CoA  (cytosol)
   Genes: NZ_CP083761_1_3065 or NZ_CP083761_1_3509

2. Acetyl-CoA:acetyl-CoA C-acetyltransferase, EC 2.3.1.16, 2.3.1.9
   2 Acetyl-CoA <=> CoA + Acetoacetyl-CoA  (cytosol)
   Genes: NZ_CP083761_1_3065 or NZ_CP083761_1_3509

3. acetyl-CoA:propanoyl-CoA 2-C-acetyltransferase, EC 2.3.1.16, 2.3.1.9
   Acetyl-CoA + Propionyl-CoA <=> CoA + 2-Methylacetoacetyl-CoA  (cytosol)
   Genes: NZ_CP083761_1_3065 or NZ_CP083761_1_3509

4. butanoyl-CoA:acetyl-CoA C-butanoyltransferase, EC 2.3.1.16, 2.3.1.9
   Acetyl-CoA + Butyryl-CoA <=> CoA + 3-Oxohexanoyl-CoA  (cytosol)
   Genes: NZ_CP083761_1_3065 or NZ_CP083761_1_3509

5. Octanoyl-CoA:acetyl-CoA C-acyltransferase, EC 2.3.1.16, 2.3.1.9
   Acetyl-CoA + Octanoyl-CoA <=> CoA + 3-Oxodecanoyl-CoA  (cytosol)
   Genes: NZ_CP083761_1_3065 or NZ_CP083761_1_3509

6. myristoyl-CoA:acetylCoA C-myristoyltransferase, EC 2.3.1.16, 2.3.1.9
   Acetyl-CoA + Myristoyl-CoA <=> CoA + 3-Oxopalmitoyl-CoA  (cytosol)
   Genes: NZ_CP083761_1_3065 or NZ_CP083761_1_3509

7. Decanoyl-CoA:acetyl-CoA C-acyltransferase, EC 2.3.1.16, 2.3.1.9
   Acetyl-CoA + Decanoyl-CoA <=> CoA + 3-Oxododecanoyl-CoA  (cytosol)
   Genes: NZ_CP083761_1_3065 or NZ_CP083761_1_3509

8. Hexanoyl-CoA:acetyl-CoA C-acyltransferase, EC 2.3.1.16, 2.3.1.9
   Acetyl-CoA + Hexanoyl-CoA <=> CoA + 3-Oxooctanoyl-CoA  (cytosol)
   Genes: NZ_CP083761_1_3065 or NZ_CP083761_1_3509

9. rxn03796, EC 2.3.1.16, 2.3.1.9
   CoA + Benzoyl acetyl-CoA <=> H+ + Acetyl-CoA + Benzoyl-CoA  (cytosol)
   Genes: NZ_CP083761_1_3065 or NZ_CP083761_1_3509

10. Acyl-CoA:acetyl-CoA C-acyltransferase, EC 2.3.1.16, 2.3.1.9
   Acetyl-CoA + Acyl-CoA <=> CoA + 3-Oxoacyl-CoA  (cytosol)
   Genes: NZ_CP083761_1_3065 or NZ_CP083761_1_3509

11. Lauroyl-CoA:acetyl-CoA C-acyltransferase, EC 2.3.1.16, 2.3.1.9
   Acetyl-CoA + Lauroyl-CoA <=> CoA + 3-Oxotetradecanoyl-CoA  (cytosol)
   Genes: NZ_CP083761_1_3065 or NZ_CP083761_1_3509

12. rxn07681, EC 2.3.1.16, 2.3.1.9
   Acetyl-CoA + OPC6-CoA <=> CoA + 3-Oxo-OPC8-CoA  (cytosol)
   Genes: NZ_CP083761_1_3065 or NZ_CP083761_1_3509

13. rxn07685, EC 2.3.1.16, 2.3.1.9
   Acetyl-CoA + OPC4-CoA <=> CoA + 3-Oxo-OPC6-CoA  (cytosol)
   Genes: NZ_CP083761_1_3065 or NZ_CP083761_1_3509

14. rxn07689, EC 2.3.1.16, 2.3.1.9
   Acetyl-CoA + (+)-7-Isojasmonic acid CoA <=> CoA + 3-Oxo-OPC4-CoA  (cytosol)
   Genes: NZ_CP083761_1_3065 or NZ_CP083761_1_3509

15. rxn07727, EC 2.3.1.16, 2.3.1.9
   Acetyl-CoA + (4Z,7Z,10Z,13Z,16Z,19Z)-Docosahexaenoyl-CoA <=> CoA + (6Z,9Z,12Z,15Z,18Z,21Z)-3-Oxotetracosahexa-6,9,12,15,18,21-enoyl-CoA  (cytosol)
   Genes: NZ_CP083761_1_3065 or NZ_CP083761_1_3509

16. rxn07743, EC 2.3.1.16, 2.3.1.9
   Acetyl-CoA + (4Z,7Z,10Z,13Z,16Z)-Docosapentaenoyl-CoA <=> CoA + (6Z,9Z,12Z,15Z,18Z)-3-Oxotetracosapenta-6,9,12,15,18-enoyl-CoA  (cytosol)
   Genes: NZ_CP083761_1_3065 or NZ_CP083761_1_3509

17. 7-methyl-3-oxo-6-octenoyl-CoA:acetyl-CoA C-acyltransferase, EC 2.3.1.16, 2.3.1.9
   CoA + 7-Methyl-3-oxo-6-octenoyl-CoA <=> Acetyl-CoA + 5-Methylhex-4-enoyl-CoA  (cytosol)
   Genes: NZ_CP083761_1_3065 or NZ_CP083761_1_3509

18. 3-methylcrotonyl-CoA:acetyl-CoA C-acyltransferase, EC 2.3.1.16, 2.3.1.9
   CoA + 5-Methyl-3-oxo-4-hexenoyl-CoA <=> H+ + Acetyl-CoA + Dimethylacryloyl-CoA  (cytosol)
   Genes: NZ_CP083761_1_3065 or NZ_CP083761_1_3509

19. Isopentenyl-diphosphate delta3-delta2-isomerase, EC 5.3.3.2
   Isopentenyldiphosphate <=> DMAPP  (cytosol)
   Genes: NZ_CP083761_1_4715

20. acetyl-CoA C-acyltransferase, putative / 3-ketoacyl-CoA thiolase, putative, EC 2.3.1.16, 2.3.1.9
   CoA + 3alpha,7alpha-Dihydroxy-5beta-24-oxocholestanoyl-CoA => Propionyl-CoA + Chenodeoxyglycocholoyl-CoA  (cytosol)
   Genes: NZ_CP083761_1_3065 or NZ_CP083761_1_3509

21. 3-ketoacyl-CoA thiolase, EC 2.3.1.16, 2.3.1.9
   CoA + 3-Oxostearoyl-CoA => H+ + Acetyl-CoA + Palmitoyl-CoA  (cytosol)
   Genes: NZ_CP083761_1_3065 or NZ_CP083761_1_3509

22. Isopentenyl phosphate isomerase, EC 5.3.3.2
   Isopentenyl phosphate <=> DMAP  (cytosol)
   Genes: NZ_CP083761_1_4715